Pathway: Oxidative phosphorylation - Hydrogenophaga sp. PBC
KEGG pathway hyb00190
Organism: Hydrogenophaga sp. PBC (Prokaryotes > Bacteria > Betaproteobacteria > Hydrogenophaga)
The steps and any description are KEGG's general ones. This genome's genes are matched to them by orthology.
Class: Metabolism > Energy metabolism

Reactions
- Succinate + Quinone => Fumarate + Hydroquinone. Quinone + Succinate <=> Hydroquinone + Fumarate (R02164, EC 1.3.5.1). Catalysed by succinate dehydrogenase flavoprotein subunit: Q5W_14900; succinate dehydrogenase iron-sulfur subunit: Q5W_14895; succinate dehydrogenase cytochrome b subunit: Q5W_14910; succinate dehydrogenase membrane anchor subunit: Q5W_14905.
- Ubiquinone + NADH + H+ => Ubiquinol + NAD+. Ubiquinone + NADH + H+ + 4 H+ <=> Ubiquinol + NAD+ + 4 H+ (R11945, EC 7.1.1.2). Catalysed by NADH-quinone oxidoreductase subunit A: Q5W_13585; NADH-quinone oxidoreductase subunit B: Q5W_13580; NADH-quinone oxidoreductase subunit C: Q5W_13575; NADH-quinone oxidoreductase subunit D: Q5W_13570; NADH-quinone oxidoreductase subunit E: Q5W_13565; NADH-quinone oxidoreductase subunit F: Q5W_13560; NADH-quinone oxidoreductase subunit G: Q5W_13555; NADH-quinone oxidoreductase subunit H: Q5W_13550; NADH-quinone oxidoreductase subunit I: Q5W_13545; NADH-quinone oxidoreductase subunit J: Q5W_13540; NADH-quinone oxidoreductase subunit K: Q5W_13535; NADH-quinone oxidoreductase subunit L: Q5W_13530; NADH-quinone oxidoreductase subunit M: Q5W_13525; NADH-quinone oxidoreductase subunit N: Q5W_13520.

Other genes on the map
- Q5W_22480: NADH dehydrogenase [K03885; EC 1.6.5.9]
- Q5W_02365: ubiquinol-cytochrome c reductase iron-sulfur subunit [K00411; EC 7.1.1.8]
- Q5W_02370: cytochrome B [K00412]
- Q5W_02375: cytochrome C [K00413]
- Q5W_15850: protoheme IX farnesyltransferase [K02257; EC 2.5.1.141]
- Q5W_15875: MFS transporter [K02276; EC 7.1.1.9]
- Q5W_15890: cytochrome c oxidase subunit I [K02274; EC 7.1.1.9]
- Q5W_23500: cytochrome ubiquinol oxidase subunit I [K15408; EC 7.1.1.9]
- Q5W_15895: cytochrome c oxidase subunit II [K02275; EC 7.1.1.9]
- Q5W_23505: cytochrome C oxidase subunit II [K02275; EC 7.1.1.9]
- Q5W_15885: cytochrome c oxidase assembly protein [K02258]
- Q5W_15855: cytochrome C oxidase subunit I [K02259; EC 1.17.99.9]
- Q5W_12275: cytochrome-c oxidase, cbb3-type subunit I [K00404; EC 7.1.1.9]
- Q5W_12270: cytochrome-c oxidase, cbb3-type subunit II [K00405]
- Q5W_12265: cytochrome oxidase [K00407]
- Q5W_12260: cytochrome-c oxidase, cbb3-type subunit III [K00406]
- Q5W_03535: cytochrome D ubiquinol oxidase subunit I [K00425; EC 7.1.1.7]
- Q5W_03530: cytochrome BD ubiquinol oxidase subunit II [K00426; EC 7.1.1.7]
- Q5W_12355: cytochrome C' [K08738]
- Q5W_24985: F0F1 ATP synthase subunit alpha [K02111; EC 7.1.2.2, 7.2.2.1]
- Q5W_24995: F0F1 ATP synthase subunit beta [K02112; EC 7.1.2.2, 7.2.2.1]
- Q5W_24990: F0F1 ATP synthase subunit gamma [K02115]
- Q5W_24980: F0F1 ATP synthase subunit delta [K02113]
- Q5W_25000: F0F1 ATP synthase subunit epsilon [K02114]
- Q5W_24965: F0F1 ATP synthase subunit A [K02108]
- Q5W_24975: F0F1 ATP synthase subunit B [K02109]
- Q5W_00790: F0F1 ATP synthase subunit C [K02110]
- Q5W_24970: F0F1 ATP synthase subunit C [K02110]
- Q5W_12970: inorganic pyrophosphatase [K01507; EC 3.6.1.1]
- Q5W_07860: RNA degradosome polyphosphate kinase [K00937; EC 2.7.4.1]
- Q5W_08560: polyphosphate kinase 2 [K22468; EC 2.7.4.34]
- Q5W_09895: polyphosphate kinase 2 [K22468; EC 2.7.4.34]

Modules complete in this genome
- Cytochrome c oxidase, cbb3-type (M00156)
- NADH:quinone oxidoreductase, prokaryotes (M00144)
- Succinate dehydrogenase, prokaryotes (M00149)
- Cytochrome bc1 complex respiratory unit (M00151)
- Cytochrome c oxidase, prokaryotes (M00155)
- F-type ATPase, prokaryotes and chloroplasts (M00157)
